Starch and sucrose metabolism in Lacticaseibacillus paracasei subsp. paracasei Lpp227
Subsystem of Lactobacillus paracasei subsp. paracasei Lpp227 (Tjmoutinho/Lactobacillus), a genome-scale metabolic model of Lacticaseibacillus paracasei subsp. paracasei Lpp227. It holds 11 reactions and 13 genes.
The model file names no subsystems; reactions are grouped by the subsystem or pathway that their identifiers have in BiGG, VMH, KEGG or MetaCyc, so a group may be only a fragment of its pathway.

- ATP + Glucose-1-phosphate ⇌ PPi + ADPglucose in the cytosol. ATP:alpha-D-glucose-1-phosphate adenylyltransferase (EC 2.7.7.27), encoded by 1256214_._3_._peg_._1347 and 1256214_._3_._peg_._1348.
- Phosphate + TRHL ⇌ D-Glucose + beta-D-Glucose 1-phosphate in the cytosol. alpha,alpha-Trehalose:orthophosphate beta-D-glucosyltransferase (EC 2.4.1.64), encoded by 1256214_._3_._peg_._589.
- Phosphate + Maltose ⇌ D-Glucose + beta-D-Glucose 1-phosphate in the cytosol. Maltose:phosphate 1-beta-D-glucosyltransferase (EC 2.4.1.8), encoded by 1256214_._3_._peg_._589.
- H2O + Trehalose 6-phosphate ⇌ D-Glucose + D-glucose-6-phosphate in the cytosol. alpha,alpha-Trehalose-6-phosphate phosphoglucohydrolase (EC 3.2.1.122, 3.2.1.93), encoded by 1256214_._3_._peg_._130 or 1256214_._3_._peg_._900.
- H2O + Amylotriose ⇌ D-Glucose + Maltose in the cytosol. Maltodextrin glucosidase (maltotriose) (EC 2.4.1.8, 3.2.1.20), encoded by 1256214_._3_._peg_._1840 or 1256214_._3_._peg_._1841.
- H2O + Maltose → 2 D-Glucose in the cytosol. maltose glucohydrolase (EC 3.2.1.20), encoded by (1256214_._3_._peg_._1840 or 1256214_._3_._peg_._1841) or 1256214_._3_._peg_._902.
- beta-D-Glucose 1-phosphate ⇌ beta-D-Glucose 6-phosphate in the cytosol. beta-D-Glucose 1-phosphate 1,6-phosphomutase (EC 5.4.2.6), encoded by 1256214_._3_._peg_._588 or 1256214_._3_._peg_._588.
- H2O + CELB → 2 beta-D-Glucose in the cytosol. cellobiose glucohydrolase (EC 3.2.1.21), encoded by 1256214_._3_._peg_._252 or 1256214_._3_._peg_._253.
- H+ + Glucose-1-phosphate + 1,3-Bisphospho-D-glycerate ⇌ 3-Phosphoglycerate + alpha-D-glucose-1,6-biphosphate in the cytosol. 3-phospho-D-glyceroyl-phosphate:alpha-D-glucose-1-phosphate 6-phosphotransferase (EC 2.7.1.106), encoded by 1256214_._3_._peg_._976.
- H2O + maltose-6-phosphate → D-Glucose + D-glucose-6-phosphate in the cytosol. Maltose-6'-phosphate 6-phosphoglucohydrolase (EC 3.2.1.122), encoded by 1256214_._3_._peg_._2304.
- H2O + CELB → 2 D-Glucose in the cytosol. cellobiose glucohydrolase (EC 3.2.1.21, 3.2.1.74), encoded by 1256214_._3_._peg_._252 or 1256214_._3_._peg_._253.

Genes: 1256214_._3_._peg_._1840, 1256214_._3_._peg_._1841, 1256214_._3_._peg_._902, 1256214_._3_._peg_._1347, 1256214_._3_._peg_._1348, 1256214_._3_._peg_._589, 1256214_._3_._peg_._252, 1256214_._3_._peg_._253, 1256214_._3_._peg_._976, 1256214_._3_._peg_._588, 1256214_._3_._peg_._130, 1256214_._3_._peg_._900, 1256214_._3_._peg_._2304